BiGGr 562_13545: Reactions with no subsystem (part 1 of 4)
Organism: Escherichia coli (genome 562.13545)
580 reactions and 258 genes.

- ADP alpha-D-glucoside(2-) -> ADP(3-) + Glycogen + hydron in the cytosol. Glycogen synthase (ADPGlc), encoded by NDEOHFAL_03538.
- Glycogen + phosphate -> D-glucopyranose 1-phosphate(2-) in the cytosol. Glycogen phosphorylase, encoded by NDEOHFAL_03537 or NDEOHFAL_03527.
- Maltoheptaose + phosphate <-> D-glucopyranose 1-phosphate(2-) + Maltohexaose in the cytosol. Maltodextrin phosphorylase (maltoheptaose), encoded by NDEOHFAL_03527.
- Maltohexaose + phosphate <-> D-glucopyranose 1-phosphate(2-) + Maltopentaose in the cytosol. Maltodextrin phosphorylase (maltohexaose), encoded by NDEOHFAL_03527.
- H2O + Maltopentaose -> D-glucopyranose + Maltotetraose in the cytosol. Maltodextrin glucosidase (maltopentaose), encoded by NDEOHFAL_00433.
- H2O + Maltotetraose -> D-glucopyranose + Maltotriose in the cytosol. Maltodextrin glucosidase (maltotetraose), encoded by NDEOHFAL_00433.
- H2O + Maltotriose -> D-glucopyranose + maltose in the cytosol. Maltodextrin glucosidase (maltotriose), encoded by NDEOHFAL_00433.
- maltose + Maltopentaose -> D-glucopyranose + Maltohexaose in the cytosol. Amylomaltase (maltopentaose), encoded by NDEOHFAL_03526.
- H2O + Maltohexaose -> D-glucopyranose + Maltopentaose in the cytosol. Maltodextrin glucosidase (maltohexaose), encoded by NDEOHFAL_00433.
- Maltopentaose + phosphate <-> D-glucopyranose 1-phosphate(2-) + Maltotetraose in the cytosol. Maltodextrin phosphorylase (maltopentaose), encoded by NDEOHFAL_03527.
- maltose + Maltotetraose -> D-glucopyranose + Maltopentaose in the cytosol. Amylomaltase (maltotetraose), encoded by NDEOHFAL_03526.
- maltose + Maltohexaose -> D-glucopyranose + Maltoheptaose in the cytosol. Amylomaltase (maltohexaose), encoded by NDEOHFAL_03526.
- H2O + Maltoheptaose -> D-glucopyranose + Maltohexaose in the cytosol. Maltodextrin glucosidase (maltoheptaose), encoded by NDEOHFAL_00433.
- maltose + Maltotriose -> D-glucopyranose + Maltotetraose in the cytosol. Amylomaltase (maltotriose), encoded by NDEOHFAL_03526.
- Glycogen -> Branching glycogen in the cytosol. 1,4-alpha-glucan branching enzyme (glycogen -> bglycogen), encoded by NDEOHFAL_03541.
- Branching glycogen + phosphate -> D-glucopyranose 1-phosphate(2-) in the cytosol. Glycogen phosphorylase, encoded by NDEOHFAL_03527 or NDEOHFAL_03537.
- Branching glycogen -> Glycogen in the cytosol. 1,4-alpha-glucan branching enzyme (glycogen -> bglycogen), encoded by NDEOHFAL_03540.
- 0.000223 (6R)-10-formyltetrahydrofolate(2-) [cytosol] + 0.000223 2-demethylmenaquinol-8 [cytosol] + 2.5e-05 di-mu-sulfido-diiron(2+) [cytosol] + 0.000248 tetra-mu3-sulfido-tetrairon(2+) [cytosol] + 0.000223 5-Methyltetrahydrofolate [cytosol] + 0.000279 acetyl-CoA(4-) [cytosol] + 0.000223 cobamamide [cytosol] + 0.499149 L-alanine [cytosol] + 0.000223 (S)-S-adenosyl-L-methionine [cytosol] + 0.28742 L-argininium(1+) [cytosol] + 0.234232 L-asparagine [cytosol] + 0.234232 L-aspartate(1-) [cytosol] + 75.5522 ATP(4-) [cytosol] + 2e-06 biotinate [cytosol] + 0.004952 calcium(2+) [cytosol] + 0.000223 chorismate(2-) [cytosol] + 0.004952 chloride [cytosol] + 0.002944 Cardiolipin (tetrahexadecanoyl, n-C16:0) [periplasm] + 0.00229 Cardiolipin (tetrahexadec-9-enoyl, n-C16:1) [periplasm] + 0.00118 Cardiolipin (tetraoctadec-11-enoyl, n-C18:1) [periplasm] + 0.000168 coenzyme A(4-) [cytosol] + 2.4e-05 cobalt(2+) [cytosol] + 0.008151 Core oligosaccharide lipid A [extracellular space] + 0.129799 CTP(4-) [cytosol] + 0.000674 copper(2+) [cytosol] + 0.088988 L-cysteine zwitterion [cytosol] + 0.024805 dATP(4-) [cytosol] + 0.025612 dCTP(4-) [cytosol] + 0.025612 dGTP(4-) [cytosol] + 0.024805 dTTP(4-) [cytosol] + 0.000223 enterobactin [cytosol] + 0.000223 FAD [cytosol] + 0.006388 iron(2+) [cytosol] + 0.007428 iron(3+) [cytosol] + 0.255712 L-glutamine [cytosol] + 0.255712 L-glutamate(1-) [cytosol] + 0.595297 glycine [cytosol] + 0.154187 Glycogen [cytosol] + 0.000223 glutathionate(1-) [cytosol] + 0.209121 GTP(4-) [cytosol] + 70.0288 H2O [cytosol] + 0.000223 ferroheme o(2-) [cytosol] + 0.092056 L-histidine zwitterion [cytosol] + 0.282306 L-isoleucine zwitterion [cytosol] + 0.18569 potassium(1+) [cytosol] + 0.437778 L-leucine zwitterion [cytosol] + 3e-06 Lipoate (protein bound) [cytosol] + 0.333448 L-lysinium(1+) [cytosol] + 3.1e-05 malonyl-CoA(5-) [cytosol] + 0.149336 L-methionine [cytosol] + 0.008253 magnesium(2+) [cytosol] + 0.000223 (6R)-5,10-methylenetetrahydrofolate(2-) [cytosol] + 0.000658 manganese(2+) [cytosol] + 7e-06 molybdate [cytosol] + 7e-06 Molybdopterin cytosine dinucleotide [cytosol] + 7e-06 Molybdopterin guanine dinucleotide [cytosol] + 0.000223 menaquinol-8 [cytosol] + 0.001345 Two linked disacharide tripeptide murein units (uncrosslinked, middle of chain) [periplasm] + 0.000605 Two disacharide linked murein units, tripeptide crosslinked tetrapeptide (A2pm->D-ala) (middle of chain) [periplasm] + 0.005381 Two linked disacharide tetrapeptide murein units (uncrosslinked, middle of chain) [periplasm] + 0.005448 Two disacharide linked murein units, tetrapeptide corsslinked tetrapeptide (A2pm->D-ala) (middle of chain) [periplasm] + 0.000673 Three disacharide linked murein units (tetrapeptide crosslinked tetrapeptide (A2pm->D-ala) & tetrapeptide corsslinked tetrapeptide (A2pm->D-ala)) (middle of chain) [periplasm] + 0.001787 NAD(1-) [cytosol] + 4.5e-05 NADH(2-) [cytosol] + 0.000112 NADP(3-) [cytosol] + 0.000335 NADPH(4-) [cytosol] + 0.012379 ammonium [cytosol] + 0.000307 nickel(2+) [cytosol] + 0.044164 1,2-dihexadecanoyl-sn-glycero-3-phosphoethanolamine zwitterion [periplasm] + 0.03435 Phosphatidylethanolamine (dihexadec-9enoyl, n-C16:1) [periplasm] + 0.017704 Phosphatidylethanolamine (dioctadec-11-enoyl, n-C18:1) [periplasm] + 0.010599 Phosphatidylglycerol (dihexadecanoyl, n-C16:0) [periplasm] + 0.008244 Phosphatidylglycerol (dihexadec-9-enoyl, n-C16:1) [periplasm] + 0.004249 Phosphatidylglycerol (dioctadec-11-enoyl, n-C18:1) [periplasm] + 0.180021 L-phenylalanine zwitterion [cytosol] + 0.000223 ferroheme b(2-) [cytosol] + 0.214798 L-proline [cytosol] + 0.03327 1,4-butanediammonium [cytosol] + 0.000223 pyridoxal 5'-phosphate(2-) [cytosol] + 0.000223 ubiquinol-8 [cytosol] + 0.000223 riboflavin [cytosol] + 0.209684 L-serine [cytosol] + 0.000223 siroheme(8-) [cytosol] + 0.004126 sulfate [cytosol] + 0.006744 spermidine(3+) [cytosol] + 9.8e-05 succinyl-CoA(5-) [cytosol] + 0.000223 (6S)-5,6,7,8-tetrahydrofolate(2-) [cytosol] + 0.000223 thiamine(1+) diphosphate(3-) [cytosol] + 0.246506 L-threonine zwitterion [cytosol] + 0.055234 L-tryptophan zwitterion [cytosol] + 0.133993 L-tyrosine [cytosol] + 5.5e-05 ditrans,polycis-undecaprenyl diphosphate(3-) [cytosol] + 0.140101 UTP(4-) [cytosol] + 0.411184 L-valine zwitterion [cytosol] + 0.000324 zinc(2+) [cytosol] -> 75.3772 ADP(3-) [cytosol] + 75.3772 hydron [cytosol] + 75.3732 phosphate [cytosol] + 0.749831 diphosphate(3-) [cytosol]. Biomass reaction, no gene assigned.
- ADP(3-) + Reduced thioredoxin -> dADP(3-) + H2O + Oxidized thioredoxin in the cytosol. Ribonucleoside-diphosphate reductase (ADP), encoded by (NDEOHFAL_02668 and NDEOHFAL_02322 and NDEOHFAL_02323) or (NDEOHFAL_03915 and NDEOHFAL_02322 and NDEOHFAL_02323).
- hydron + NADPH(4-) + Oxidized thioredoxin -> NADP(3-) + Reduced thioredoxin in the cytosol. Thioredoxin reductase (NADPH), encoded by (NDEOHFAL_00908 and NDEOHFAL_03915) or (NDEOHFAL_02668 and NDEOHFAL_00908).
- CDP(3-) + Reduced thioredoxin -> dCDP(3-) + H2O + Oxidized thioredoxin in the cytosol. Ribonucleoside-diphosphate reductase (CDP), encoded by (NDEOHFAL_03915 and NDEOHFAL_02322 and NDEOHFAL_02323) or (NDEOHFAL_02668 and NDEOHFAL_02322 and NDEOHFAL_02323).
- Reduced thioredoxin + UDP(3-) -> dUDP(3-) + H2O + Oxidized thioredoxin in the cytosol. Ribonucleoside-diphosphate reductase (UDP), encoded by (NDEOHFAL_03915 and NDEOHFAL_02322 and NDEOHFAL_02323) or (NDEOHFAL_02322 and NDEOHFAL_02323 and NDEOHFAL_02668).
- 3'-phosphonato-5'-adenylyl sulfate(4-) + Reduced thioredoxin -> 2 hydron + adenosine 3',5'-bismonophosphate(4-) + sulfite + Oxidized thioredoxin in the cytosol. Phosphoadenylyl-sulfate reductase (thioredoxin), encoded by (NDEOHFAL_02668 and NDEOHFAL_02868) or (NDEOHFAL_03915 and NDEOHFAL_02868).
- ATP(4-) + FMN + hydron -> FAD + diphosphate(3-) in the cytosol. FMN adenylyltransferase, encoded by NDEOHFAL_00025.
- L-Glutamyl-tRNA(Glu) + hydron + NADPH(4-) -> (S)-4-amino-5-oxopentanoic acid + NADP(3-) + TRNA (Glu) in the cytosol. Glutamyl-tRNA reductase, encoded by NDEOHFAL_01314.
- ATP(4-) + L-glutamate(1-) + TRNA (Glu) -> adenosine 5'-monophosphate(2-) + L-Glutamyl-tRNA(Glu) + diphosphate(3-) in the cytosol. Glutamyl-tRNA synthetase, encoded by NDEOHFAL_02488.
- L-glutamate(1-) + H2O + NADP(3-) <-> 2-oxoglutarate(2-) + hydron + NADPH(4-) + ammonium in the cytosol. glutamate dehydrogenase (NADP), encoded by NDEOHFAL_01822 or (NDEOHFAL_03320 and NDEOHFAL_03319). Rhea 11612.
- Acetyl-ACP + hydron + Malonyl-[acyl-carrier protein] -> Acyl carrier protein + Acetoacetyl-ACP + CO2 in the cytosol. Beta-ketoacyl-ACP synthase, encoded by NDEOHFAL_02412 or NDEOHFAL_01113.
- Acyl carrier protein + ATP(4-) + tetradecanoate -> adenosine 5'-monophosphate(2-) + Myristoyl-ACP (n-C14:0ACP) + diphosphate(3-) in the cytosol. Acyl-[acyl-carrier-protein] synthetase (n-C14:0), encoded by NDEOHFAL_01112 and NDEOHFAL_02958.
- KDO(2)-lipid IV(A) with laurate + Myristoyl-ACP (n-C14:0ACP) -> Acyl carrier protein + (Kdo)2-lipid A(6-) (E. coli) in the cytosol. Endotoxin Synthesis (myristoyl transferase), encoded by NDEOHFAL_01918.
- Acyl carrier protein + malonyl-CoA(5-) <-> coenzyme A(4-) + Malonyl-[acyl-carrier protein] in the cytosol. Malonyl-CoA-ACP transacylase, encoded by NDEOHFAL_01112 and NDEOHFAL_01110.
- hydron + Malonyl-[acyl-carrier protein] -> Acetyl-ACP + CO2 in the cytosol. Malonyl-ACP decarboxylase, encoded by NDEOHFAL_02412.
- Acyl carrier protein + acetyl-CoA(4-) <-> Acetyl-ACP + coenzyme A(4-) in the cytosol. Acetyl-CoA ACP transacylase, encoded by NDEOHFAL_01112 and NDEOHFAL_01109.
- Apoprotein + coenzyme A(4-) -> Acyl carrier protein + hydron + adenosine 3',5'-bismonophosphate(4-) in the cytosol. Acyl-carrier protein synthase, encoded by NDEOHFAL_02649 or NDEOHFAL_03583.
- Acyl carrier protein + ATP(4-) + myristoleate -> adenosine 5'-monophosphate(2-) + diphosphate(3-) + Cis-tetradec-7-enoyl-[acyl-carrier protein] (n-C14:1) in the cytosol. Acyl-[acyl-carrier-protein] synthetase  (n-C14:1), encoded by NDEOHFAL_01112 and NDEOHFAL_02958.
- hydron + Malonyl-[acyl-carrier protein] + Cis-tetradec-7-enoyl-[acyl-carrier protein] (n-C14:1) -> 3-oxo-cis-palm-9-eoyl-[acyl-carrier protein] + Acyl carrier protein + CO2 in the cytosol. 3-oxoacyl-[acyl-carrier-protein] synthase (n-C16:1), encoded by NDEOHFAL_02412.
- 3-oxo-cis-palm-9-eoyl-[acyl-carrier protein] + hydron + NADPH(4-) -> (R)-3-hydroxy-cis-palm-9-eoyl-[acyl-carrier protein] + NADP(3-) in the cytosol. 3-oxoacyl-[acyl-carrier-protein] reductase (n-C16:1), encoded by NDEOHFAL_01111.
- (R)-3-hydroxy-cis-palm-9-eoyl-[acyl-carrier protein] -> H2O + Trans-3-cis-9-palmitoleoyl-[acyl-carrier protein] in the cytosol. 3-hydroxyacyl-[acyl-carrier-protein] dehydratase (n-C16:1), encoded by NDEOHFAL_00975 or NDEOHFAL_00177.
- hydron + NADH(2-) + Trans-3-cis-9-palmitoleoyl-[acyl-carrier protein] -> Cis-hexadec-9-enoyl-[acyl-carrier protein] (n-C16:1) + NAD(1-) in the cytosol. Enoyl-[acyl-carrier-protein] reductase (NADH) (n-C16:1), encoded by NDEOHFAL_01402.
- Cis-hexadec-9-enoyl-[acyl-carrier protein] (n-C16:1) + (KDO)2-lipid IVA(6-) -> Acyl carrier protein + KDO(2)-lipid IV(A) with palmitoleoyl in the cytosol. Endotoxin Synthesis (palmitoleoyl ACP), encoded by NDEOHFAL_02468.
- Acyl carrier protein + ATP(4-) + hexadecanoate -> adenosine 5'-monophosphate(2-) + Palmitoyl-ACP (n-C16:0ACP) + diphosphate(3-) in the cytosol. Acyl-[acyl-carrier-protein] synthetase  (n-C16:0), encoded by NDEOHFAL_01112 and NDEOHFAL_02958.
- sn-glycerol 3-phosphate(2-) + Palmitoyl-ACP (n-C16:0ACP) -> 1-palmitoyl-sn-glycerol 3-phosphate(2-) + Acyl carrier protein in the cytosol. Glycerol-3-phosphate acyltransferase (C16:0), encoded by NDEOHFAL_01112 and NDEOHFAL_04181.
- 1-palmitoyl-sn-glycerol 3-phosphate(2-) + Palmitoyl-ACP (n-C16:0ACP) -> Acyl carrier protein + 1,2-dihexadecanoyl-sn-glycerol-3-phosphate(2-) in the cytosol. 1-hexadecanoyl-sn-glycerol 3-phosphate O-acyltransferase (n-C16:0), encoded by NDEOHFAL_03136.
- Acyl carrier protein + ATP(4-) + palmitoleate -> adenosine 5'-monophosphate(2-) + Cis-hexadec-9-enoyl-[acyl-carrier protein] (n-C16:1) + diphosphate(3-) in the cytosol. Acyl-[acyl-carrier-protein] synthetase  (n-C16:1), encoded by NDEOHFAL_02958 and NDEOHFAL_01112.
- hydron + Cis-hexadec-9-enoyl-[acyl-carrier protein] (n-C16:1) + Malonyl-[acyl-carrier protein] -> 3-oxo-cis-vacc-11-enoyl-[acyl-carrier protein] + Acyl carrier protein + CO2 in the cytosol. 3-oxoacyl-[acyl-carrier-protein] synthase (n-C18:1), encoded by NDEOHFAL_01113.
- 3-oxo-cis-vacc-11-enoyl-[acyl-carrier protein] + hydron + NADPH(4-) -> (R)-3-hydroxy-cis-vacc-11-enoyl-[acyl-carrier protein] + NADP(3-) in the cytosol. 3-oxoacyl-[acyl-carrier-protein] reductase (n-C18:1), encoded by NDEOHFAL_01111.
- (R)-3-hydroxy-cis-vacc-11-enoyl-[acyl-carrier protein] -> H2O + Trans-3-cis-11-vacceoyl-[acyl-carrier protein] in the cytosol. 3-hydroxyacyl-[acyl-carrier-protein] dehydratase (n-C18:1), encoded by NDEOHFAL_00975 or NDEOHFAL_00177.
- hydron + NADH(2-) + Trans-3-cis-11-vacceoyl-[acyl-carrier protein] -> NAD(1-) + Cis-octadec-11-enoyl-[acyl-carrier protein] (n-C18:1) in the cytosol. Enoyl-[acyl-carrier-protein] reductase (NADH) (n-C18:1), encoded by NDEOHFAL_01402.
- sn-glycerol 3-phosphate(2-) + Cis-octadec-11-enoyl-[acyl-carrier protein] (n-C18:1) -> 1-octadec-11-enoyl-sn-glycerol 3-phosphate + Acyl carrier protein in the cytosol. Glycerol-3-phosphate acyltransferase (C18:1), encoded by NDEOHFAL_01112 and NDEOHFAL_04181.
- 1-octadec-11-enoyl-sn-glycerol 3-phosphate + Cis-octadec-11-enoyl-[acyl-carrier protein] (n-C18:1) -> Acyl carrier protein + 1,2-dioctadec-11-enoyl-sn-glycerol 3-phosphate in the cytosol. 1-octadec-7-enoyl-sn-glycerol 3-phosphate O-acyltransferase (n-C18:1), encoded by NDEOHFAL_03136.
- (R)-3-Hydroxytetradecanoyl-[acyl-carrier protein] + UDP-N-acetyl-alpha-D-glucosamine(2-) <-> Acyl carrier protein + UDP-3-O-[(3R)-3-hydroxytetradecanoyl]-N-acetylglucosamine(2-) in the cytosol. UDP-N-acetylglucosamine acyltransferase, encoded by NDEOHFAL_01112 and NDEOHFAL_00178.
- Acyl carrier protein + ATP(4-) + oleate -> adenosine 5'-monophosphate(2-) + Cis-octadec-11-enoyl-[acyl-carrier protein] (n-C18:1) + diphosphate(3-) in the cytosol. Acyl-[acyl-carrier-protein] synthetase  (n-C18:1), encoded by NDEOHFAL_01112 and NDEOHFAL_02958.
- hydron + Cis-octadec-11-enoyl-[acyl-carrier protein] (n-C18:1) + phosphate -> Acyl carrier protein + Octadecanoyl-phosphate (n-C18:1) in the cytosol. Acyl-(acyl carrier protein):phosphate acyltransferase (C18:1), encoded by NDEOHFAL_01112 and NDEOHFAL_01108.
- Acyl carrier protein + ATP(4-) + decanoate -> adenosine 5'-monophosphate(2-) + Decanoyl-ACP (n-C10:0ACP) + diphosphate(3-) in the cytosol. Acyl-[acyl-carrier-protein] synthetase  (n-C10:0), encoded by NDEOHFAL_01112 and NDEOHFAL_02958.
- Decanoyl-ACP (n-C10:0ACP) + hydron + Malonyl-[acyl-carrier protein] -> 3-Oxododecanoyl-[acyl-carrier protein] + Acyl carrier protein + CO2 in the cytosol. 3-oxoacyl-[acyl-carrier-protein] synthase (n-C12:0), encoded by NDEOHFAL_01113 or NDEOHFAL_02412.
- 3-Oxododecanoyl-[acyl-carrier protein] + hydron + NADPH(4-) <-> (R)-3-Hydroxydodecanoyl-[acyl-carrier protein] + NADP(3-) in the cytosol. 3-oxoacyl-[acyl-carrier-protein] reductase (n-C12:0), encoded by NDEOHFAL_01111.
- (R)-3-Hydroxydodecanoyl-[acyl-carrier protein] -> H2O + Trans-Dodec-2-enoyl-[acyl-carrier protein] in the cytosol. 3-hydroxyacyl-[acyl-carrier-protein] dehydratase (n-C12:0), encoded by NDEOHFAL_00177 or NDEOHFAL_00975.
- hydron + NADPH(4-) + Trans-Dodec-2-enoyl-[acyl-carrier protein] -> Dodecanoyl-ACP (n-C12:0ACP) + NADP(3-) in the cytosol. Enoyl-[acyl-carrier-protein] reductase (NADPH) (n-C12:0), encoded by NDEOHFAL_01402.
- Dodecanoyl-ACP (n-C12:0ACP) + (KDO)2-lipid IVA(6-) -> Acyl carrier protein + KDO(2)-lipid IV(A) with laurate in the cytosol. Endotoxin Synthesis (lauroyl transferase), encoded by NDEOHFAL_01071.
- Acyl carrier protein + ATP(4-) + octanoate -> adenosine 5'-monophosphate(2-) + Octanoyl-ACP (n-C8:0ACP) + diphosphate(3-) in the cytosol. Acyl-[acyl-carrier-protein] synthetase  (n-C8:0), encoded by NDEOHFAL_01112 and NDEOHFAL_02958.
- hydron + Malonyl-[acyl-carrier protein] + Octanoyl-ACP (n-C8:0ACP) -> 3-Oxodecanoyl-[acyl-carrier protein] + Acyl carrier protein + CO2 in the cytosol. 3-oxoacyl-[acyl-carrier-protein] synthase (n-C10:0), encoded by NDEOHFAL_02412 or NDEOHFAL_01113.
- 3-Oxodecanoyl-[acyl-carrier protein] + hydron + NADPH(4-) <-> (R)-3-Hydroxydecanoyl-[acyl-carrier protein] + NADP(3-) in the cytosol. 3-oxoacyl-[acyl-carrier-protein] reductase (n-C10:0), encoded by NDEOHFAL_01111.
- (R)-3-Hydroxydecanoyl-[acyl-carrier protein] -> H2O + Trans-Dec-2-enoyl-[acyl-carrier protein] in the cytosol. 3-hydroxyacyl-[acyl-carrier-protein] dehydratase (n-C10:0), encoded by NDEOHFAL_00975 or NDEOHFAL_00177.
- Trans-Dec-2-enoyl-[acyl-carrier protein] <-> Cis-dec-3-enoyl-[acyl-carrier protein] (n-C10:1) in the cytosol. Trans-2-decenoyl-ACP isomerase, encoded by NDEOHFAL_00975.
- Cis-dec-3-enoyl-[acyl-carrier protein] (n-C10:1) + hydron + Malonyl-[acyl-carrier protein] -> 3-oxo-cis-dodec-5-enoyl-[acyl-carrier protein] + Acyl carrier protein + CO2 in the cytosol. 3-oxoacyl-[acyl-carrier-protein] synthase (n-C12:1), encoded by NDEOHFAL_02412.
- 3-oxo-cis-dodec-5-enoyl-[acyl-carrier protein] + hydron + NADPH(4-) -> (R)-3-hydroxy-cis-dodec-5-enoyl-[acyl-carrier protein] + NADP(3-) in the cytosol. 3-oxoacyl-[acyl-carrier-protein] reductase (n-C12:1), encoded by NDEOHFAL_01111.
- (R)-3-hydroxy-cis-dodec-5-enoyl-[acyl-carrier protein] -> H2O + Trans-3-cis-5-dodecenoyl-[acyl-carrier protein] in the cytosol. 3-hydroxyacyl-[acyl-carrier-protein] dehydratase (n-C12:1), encoded by NDEOHFAL_00975 or NDEOHFAL_00177.
- hydron + NADPH(4-) + Trans-3-cis-5-dodecenoyl-[acyl-carrier protein] -> Cis-dodec-5-enoyl-[acyl-carrier protein] (n-C12:1) + NADP(3-) in the cytosol. Enoyl-[acyl-carrier-protein] reductase (NADPH) (n-C12:1), encoded by NDEOHFAL_01402.
- Cis-dodec-5-enoyl-[acyl-carrier protein] (n-C12:1) + hydron + Malonyl-[acyl-carrier protein] -> 3-oxo-cis-myristol-7-eoyl-[acyl-carrier protein] + Acyl carrier protein + CO2 in the cytosol. 3-oxoacyl-[acyl-carrier-protein] synthase (n-C14:1), encoded by NDEOHFAL_02412.
- 3-oxo-cis-myristol-7-eoyl-[acyl-carrier protein] + hydron + NADPH(4-) -> (R)-3-hydroxy-cis-myristol-7-eoyl-[acyl-carrier protein] + NADP(3-) in the cytosol. 3-oxoacyl-[acyl-carrier-protein] reductase (n-C14:1), encoded by NDEOHFAL_01111.
- (R)-3-hydroxy-cis-myristol-7-eoyl-[acyl-carrier protein] -> H2O + Trans-3-cis-7-myristoleoyl-[acyl-carrier protein] in the cytosol. 3-hydroxyacyl-[acyl-carrier-protein] dehydratase (n-C14:1), encoded by NDEOHFAL_00975 or NDEOHFAL_00177.
- hydron + NADPH(4-) + Trans-3-cis-7-myristoleoyl-[acyl-carrier protein] -> NADP(3-) + Cis-tetradec-7-enoyl-[acyl-carrier protein] (n-C14:1) in the cytosol. Enoyl-[acyl-carrier-protein] reductase (NADPH) (n-C14:1), encoded by NDEOHFAL_01402.
- sn-glycerol 3-phosphate(2-) + Cis-tetradec-7-enoyl-[acyl-carrier protein] (n-C14:1) -> 1-tetradec-7-enoyl-sn-glycerol 3-phosphate + Acyl carrier protein in the cytosol. Glycerol-3-phosphate acyltransferase (C14:1), encoded by NDEOHFAL_01112 and NDEOHFAL_04181.
- 1-tetradec-7-enoyl-sn-glycerol 3-phosphate + Cis-tetradec-7-enoyl-[acyl-carrier protein] (n-C14:1) -> Acyl carrier protein + 1,2-ditetradec-7-enoyl-sn-glycerol 3-phosphate in the cytosol. 1-tetradec-7-enoyl-sn-glycerol 3-phosphate O-acyltransferase (n-C14:1), encoded by NDEOHFAL_03136.
- Acyl carrier protein + ATP(4-) + octadecanoate -> adenosine 5'-monophosphate(2-) + Octadecanoyl-ACP (n-C18:0ACP) + diphosphate(3-) in the cytosol. Acyl-[acyl-carrier-protein] synthetase  (n-C18:0), encoded by NDEOHFAL_01112 and NDEOHFAL_02958.
- sn-glycerol 3-phosphate(2-) + Octadecanoyl-ACP (n-C18:0ACP) -> 1-stearoyl-sn-glycero-3-phosphate(2-) + Acyl carrier protein in the cytosol. Glycerol-3-phosphate acyltransferase (C18:0), encoded by NDEOHFAL_01112 and NDEOHFAL_04181.
- 1-stearoyl-sn-glycero-3-phosphate(2-) + Octadecanoyl-ACP (n-C18:0ACP) -> Acyl carrier protein + 1,2-dioctadecanoyl-sn-glycerol 3-phosphate in the cytosol. 1-octadecanoyl-sn-glycerol 3-phosphate O-acyltransferase (n-C18:0), encoded by NDEOHFAL_03136.
- Acyl carrier protein + ATP(4-) + dodecanoate -> adenosine 5'-monophosphate(2-) + Dodecanoyl-ACP (n-C12:0ACP) + diphosphate(3-) in the cytosol. Acyl-[acyl-carrier-protein] synthetase  (n-C12:0), encoded by NDEOHFAL_01112 and NDEOHFAL_02958.
- 1-lauroyl-sn-glycerol 3-phosphate(2-) + Dodecanoyl-ACP (n-C12:0ACP) -> Acyl carrier protein + 1,2-didodecanoyl-sn-glycerol 3-phosphate in the cytosol. 1-tetradecanoyl-sn-glycerol 3-phosphate O-acyltransferase (n-C12:0), encoded by NDEOHFAL_03136.
- H2O + 1,2-didodecanoyl-sn-glycerol 3-phosphate -> 1,2-dilauroyl-sn-glycerol + phosphate in the cytosol. Phosphatidate phosphatase (n-C12:0), encoded by NDEOHFAL_01391.
- 1,2-dilauroyl-sn-glycerol + ATP(4-) -> ADP(3-) + hydron + 1,2-didodecanoyl-sn-glycerol 3-phosphate in the cytosol. Diacylglycerol kinase (n-C12:0), encoded by NDEOHFAL_04182.
- CTP(4-) + hydron + 1,2-didodecanoyl-sn-glycerol 3-phosphate -> CDP-1,2-didodecanoylglycerol + diphosphate(3-) in the cytosol. CDP-diacylglycerol synthetase (n-C12:0), encoded by NDEOHFAL_01494.
- CDP-1,2-didodecanoylglycerol + sn-glycerol 3-phosphate(2-) -> cytidine 5'-monophosphate(2-) + hydron + Phosphatidylglycerophosphate (didodecanoyl, n-C12:0) in the cytosol. Phosphatidylglycerol synthase (n-C12:0), encoded by NDEOHFAL_01989.
- H2O + Phosphatidylglycerophosphate (didodecanoyl, n-C12:0) -> Phosphatidylglycerol (didodecanoyl, n-C12:0) + phosphate in the cytosol. Phosphatidylglycerol phosphate phosphatase (n-C14:0), encoded by NDEOHFAL_00448 or NDEOHFAL_01391.
- 2-Acyl-sn-glycero-3-phosphoglycerol (n-C12:0) + Phosphatidylglycerol (didodecanoyl, n-C12:0) -> Acyl phosphatidylglycerol (n-C12:0) + sn-glycero-3-phosphoglycerol(1-) in the cytosol. Lysophospholipase L2 (acyltransferase, 2-acyl-glycerophosphoglycerol, n-C12:0), encoded by NDEOHFAL_03959.
- 2-Acyl-sn-glycero-3-phosphoethanolamine (n-C12:0) + Phosphatidylglycerol (didodecanoyl, n-C12:0) -> Acyl phosphatidylglycerol (n-C12:0) + glycerophosphatidylethanolamine in the cytosol. Lysophospholipase L2 (acyltransferase, 2-acyl-glycerophosphoethanolamine, n-C12:0), encoded by NDEOHFAL_03959.
- FAD + hydron + NADH(2-) -> FADH2(2-) + NAD(1-) in the cytosol. FAD reductase, encoded by NDEOHFAL_03976.
- FADH2(2-) + 2 iron(3+) -> FAD + 2 iron(2+) + 2 hydron in the cytosol. Fe(III) reduction, encoded by NDEOHFAL_03976.
- iron(2+) + Sirohydrochlorin -> 3 hydron + siroheme(8-) in the cytosol. Sirohydrochlorin ferrochelatase, encoded by NDEOHFAL_03479.
- FMN + hydron + NADPH(4-) -> FMNH2(2-) + NADP(3-) in the cytosol. FMN reductase, encoded by NDEOHFAL_03976 or NDEOHFAL_00958 or (NDEOHFAL_02870 and NDEOHFAL_02869).
- FMNH2(2-) + isethionate + dioxygen -> FMN + (Z)-1,2-ethenediol + H2O + hydron + sulfite in the cytosol. FMNH2-dependent monooxygenase, encoded by NDEOHFAL_00956.
- FMN + H2O -> phosphate + riboflavin in the cytosol. Acid phosphatase (FMN), encoded by NDEOHFAL_03947 or NDEOHFAL_00476 or NDEOHFAL_00864.
- ATP(4-) + riboflavin -> ADP(3-) + FMN + hydron in the cytosol. Riboflavin kinase, encoded by NDEOHFAL_00025.
- FMN + hydron + NADH(2-) -> FMNH2(2-) + NAD(1-) in the cytosol. FMN reductase, encoded by NDEOHFAL_00958 or NDEOHFAL_03976.
- ethanesulfonate + FMNH2(2-) + dioxygen -> acetaldehyde + FMN + H2O + hydron + sulfite in the cytosol. FMNH2-dependent monooxygenase (ethanesulfonate), encoded by NDEOHFAL_00956.
- 2 hydron + (6R)-5,10-methylenetetrahydrofolate(2-) + NADH(2-) -> 5-Methyltetrahydrofolate + NAD(1-) in the cytosol. 5,10-methylenetetrahydrofolate reductase (NADH), encoded by NDEOHFAL_04076.
- 5-Methyltetrahydrofolate + L-homocysteine zwitterion -> hydron + L-methionine + (6S)-5,6,7,8-tetrahydrofolate(2-) in the cytosol. Methionine synthase, encoded by NDEOHFAL_04153 or NDEOHFAL_03963.
- acetyl-CoA(4-) + hydron + Malonyl-[acyl-carrier protein] -> Acetoacetyl-ACP + CO2 + coenzyme A(4-) in the cytosol. Beta-ketoacyl-ACP synthase (2), encoded by NDEOHFAL_01109.
- Acetoacetyl-ACP + hydron + NADPH(4-) <-> (3R)-3-Hydroxyacyl-[acyl-carrier protein] + NADP(3-) in the cytosol. 3-oxoacyl-[acyl-carrier-protein] reductase (n-C4:0), encoded by NDEOHFAL_01111.
- (3R)-3-Hydroxyacyl-[acyl-carrier protein] -> But-2-enoyl-[acyl-carrier protein] + H2O in the cytosol. 3-hydroxyacyl-[acyl-carrier-protein] dehydratase (n-C4:0), encoded by NDEOHFAL_00975 or NDEOHFAL_00177.
- But-2-enoyl-[acyl-carrier protein] + hydron + NADPH(4-) -> Butyryl-ACP (n-C4:0ACP) + NADP(3-) in the cytosol. Enoyl-[acyl-carrier-protein] reductase (NADPH) (n-C4:0), encoded by NDEOHFAL_01402.
- Butyryl-ACP (n-C4:0ACP) + hydron + Malonyl-[acyl-carrier protein] -> 3-Oxohexanoyl-[acyl-carrier protein] + Acyl carrier protein + CO2 in the cytosol. 3-oxoacyl-[acyl-carrier-protein] synthase (n-C6:0), encoded by NDEOHFAL_01113 or NDEOHFAL_02412.
- 3-Oxohexanoyl-[acyl-carrier protein] + hydron + NADPH(4-) <-> (R)-3-Hydroxyhexanoyl-[acyl-carrier protein] + NADP(3-) in the cytosol. 3-oxoacyl-[acyl-carrier-protein] reductase (n-C6:0), encoded by NDEOHFAL_01111.
- (R)-3-Hydroxyhexanoyl-[acyl-carrier protein] -> H2O + Trans-Hex-2-enoyl-[acyl-carrier protein] in the cytosol. 3-hydroxyacyl-[acyl-carrier-protein] dehydratase (n-C6:0), encoded by NDEOHFAL_00975 or NDEOHFAL_00177.
- hydron + NADPH(4-) + Trans-Hex-2-enoyl-[acyl-carrier protein] -> Hexanoyl-ACP (n-C6:0ACP) + NADP(3-) in the cytosol. Enoyl-[acyl-carrier-protein] reductase (NADPH) (n-C6:0), encoded by NDEOHFAL_01402.
- hydron + Hexanoyl-ACP (n-C6:0ACP) + Malonyl-[acyl-carrier protein] -> 3-Oxooctanoyl-[acyl-carrier protein] + Acyl carrier protein + CO2 in the cytosol. 3-oxoacyl-[acyl-carrier-protein] synthase (n-C8:0), encoded by NDEOHFAL_02412 or NDEOHFAL_01113.
- 3-Oxooctanoyl-[acyl-carrier protein] + hydron + NADPH(4-) <-> (R)-3-Hydroxyoctanoyl-[acyl-carrier protein] + NADP(3-) in the cytosol. 3-oxoacyl-[acyl-carrier-protein] reductase (n-C8:0), encoded by NDEOHFAL_01111.
- (R)-3-Hydroxyoctanoyl-[acyl-carrier protein] -> H2O + Trans-Oct-2-enoyl-[acyl-carrier protein] in the cytosol. 3-hydroxyacyl-[acyl-carrier-protein] dehydratase (n-C8:0), encoded by NDEOHFAL_00975 or NDEOHFAL_00177.
- hydron + NADPH(4-) + Trans-Oct-2-enoyl-[acyl-carrier protein] -> NADP(3-) + Octanoyl-ACP (n-C8:0ACP) in the cytosol. Enoyl-[acyl-carrier-protein] reductase (NADPH) (n-C8:0), encoded by NDEOHFAL_01402.
- H2O + Octanoyl-ACP (n-C8:0ACP) -> Acyl carrier protein + hydron + octanoate in the cytosol. Fatty-acyl-ACP hydrolase, encoded by NDEOHFAL_00434.
- CTP(4-) + hydron + 1,2-dihexadec-9-enoyl-sn-glycerol 3-phosphate -> CDP-1,2-dihexadec-9-enoylglycerol + diphosphate(3-) in the cytosol. CDP-diacylglycerol synthetase (n-C16:1), encoded by NDEOHFAL_00172.
- CDP-1,2-dihexadec-9-enoylglycerol + H2O -> cytidine 5'-monophosphate(2-) + 2 hydron + 1,2-dihexadec-9-enoyl-sn-glycerol 3-phosphate in the cytosol. CDP-Diacylglycerol pyrophostatase (n-C16:1), encoded by NDEOHFAL_04053.
- H2O + 1,2-dihexadec-9-enoyl-sn-glycerol 3-phosphate -> 1,2-di-palmitoleoyl-2-sn-glycerol + phosphate in the cytosol. Phosphatidate phosphatase (n-C16:1), encoded by NDEOHFAL_01391.
- 1,2-di-palmitoleoyl-2-sn-glycerol + ATP(4-) -> ADP(3-) + hydron + 1,2-dihexadec-9-enoyl-sn-glycerol 3-phosphate in the cytosol. Diacylglycerol kinase (n-C16:1), encoded by NDEOHFAL_04182.
- ADP(3-) + Glutaredoxin (reduced) -> dADP(3-) + Glutaredoxin (oxidized) + H2O in the cytosol. Ribonucleoside-diphosphate reductase (ADP) (glutaredoxin), encoded by (NDEOHFAL_02770 and NDEOHFAL_02771 and NDEOHFAL_01081) or (NDEOHFAL_02770 and NDEOHFAL_02771 and NDEOHFAL_03727) or (NDEOHFAL_00869 and NDEOHFAL_02770 and NDEOHFAL_02771) or (NDEOHFAL_02770 and NDEOHFAL_02771 and NDEOHFAL_01710).
- Glutaredoxin (oxidized) + 2 glutathionate(1-) -> Glutaredoxin (reduced) + glutathione disulfide(2-) in the cytosol. Glutaredoxin reductase, encoded by NDEOHFAL_01081 or NDEOHFAL_03727 or NDEOHFAL_01710 or NDEOHFAL_00869.
- CDP(3-) + Glutaredoxin (reduced) -> dCDP(3-) + Glutaredoxin (oxidized) + H2O in the cytosol. Ribonucleoside-diphosphate reductase (CDP) (glutaredoxin), encoded by (NDEOHFAL_00869 and NDEOHFAL_02770 and NDEOHFAL_02771) or (NDEOHFAL_02770 and NDEOHFAL_02771 and NDEOHFAL_03727) or (NDEOHFAL_02770 and NDEOHFAL_02771 and NDEOHFAL_01081) or (NDEOHFAL_02770 and NDEOHFAL_02771 and NDEOHFAL_01710).
- Glutaredoxin (reduced) + UDP(3-) -> dUDP(3-) + Glutaredoxin (oxidized) + H2O in the cytosol. Ribonucleoside-diphosphate reductase (UDP) (glutaredoxin), encoded by (NDEOHFAL_00869 and NDEOHFAL_02770 and NDEOHFAL_02771) or (NDEOHFAL_02770 and NDEOHFAL_02771 and NDEOHFAL_03727) or (NDEOHFAL_02770 and NDEOHFAL_02771 and NDEOHFAL_01710) or (NDEOHFAL_02770 and NDEOHFAL_02771 and NDEOHFAL_01081).
- Glutaredoxin (reduced) + 3'-phosphonato-5'-adenylyl sulfate(4-) -> Glutaredoxin (oxidized) + 2 hydron + adenosine 3',5'-bismonophosphate(4-) + sulfite in the cytosol. Phosphoadenylyl-sulfate reductase (glutaredoxin), encoded by (NDEOHFAL_03727 and NDEOHFAL_02868) or (NDEOHFAL_00869 and NDEOHFAL_02868) or (NDEOHFAL_01081 and NDEOHFAL_02868) or (NDEOHFAL_01710 and NDEOHFAL_02868).
- CTP(4-) + hydron + 1,2-dioctadec-11-enoyl-sn-glycerol 3-phosphate -> CDP-1,2-dioctadec-11-enoylglycerol + diphosphate(3-) in the cytosol. CDP-diacylglycerol synthetase (n-C18:1), encoded by NDEOHFAL_00172.
- CDP-1,2-dioctadec-11-enoylglycerol + H2O -> cytidine 5'-monophosphate(2-) + 2 hydron + 1,2-dioctadec-11-enoyl-sn-glycerol 3-phosphate in the cytosol. CDP-Diacylglycerol pyrophostatase (n-C18:1), encoded by NDEOHFAL_04053.
- H2O + 1,2-dioctadec-11-enoyl-sn-glycerol 3-phosphate -> 1,2-di-[(11Z)-octadecenoyl]glycerol + phosphate in the cytosol. Phosphatidate phosphatase (n-C18:1), encoded by NDEOHFAL_01391.
- 1,2-di-[(11Z)-octadecenoyl]glycerol + ATP(4-) -> ADP(3-) + hydron + 1,2-dioctadec-11-enoyl-sn-glycerol 3-phosphate in the cytosol. Diacylglycerol kinase (n-C18:1), encoded by NDEOHFAL_04182.
- hydron + NADH(2-) + Trans-3-cis-7-myristoleoyl-[acyl-carrier protein] -> NAD(1-) + Cis-tetradec-7-enoyl-[acyl-carrier protein] (n-C14:1) in the cytosol. Enoyl-[acyl-carrier-protein] reductase (NADH) (n-C14:1), encoded by NDEOHFAL_01402.
- H2O + Cis-tetradec-7-enoyl-[acyl-carrier protein] (n-C14:1) -> Acyl carrier protein + hydron + myristoleate in the cytosol. Fatty-acyl-ACP hydrolase, encoded by NDEOHFAL_00434.
- hydron + NADPH(4-) + Trans-3-cis-11-vacceoyl-[acyl-carrier protein] -> NADP(3-) + Cis-octadec-11-enoyl-[acyl-carrier protein] (n-C18:1) in the cytosol. Enoyl-[acyl-carrier-protein] reductase (NADPH) (n-C18:1), encoded by NDEOHFAL_01402.
- 3-Oxotetradecanoyl-[acyl-carrier protein] + hydron + NADPH(4-) <-> (R)-3-Hydroxytetradecanoyl-[acyl-carrier protein] + NADP(3-) in the cytosol. 3-oxoacyl-[acyl-carrier-protein] reductase (n-C14:0), encoded by NDEOHFAL_01111.
- (R)-3-Hydroxytetradecanoyl-[acyl-carrier protein] + UDP-3-O-[(3R)-3-hydroxytetradecanoyl]-alpha-D-glucosamine(1-) -> Acyl carrier protein + hydron + UDP-2,3-bis(3-hydroxytetradecanoyl)glucosamine in the cytosol. UDP-3-O-(3-hydroxymyristoyl)glucosamine acyltransferase, encoded by NDEOHFAL_00176.
- H2O + UDP-2,3-bis(3-hydroxytetradecanoyl)glucosamine -> 2 hydron + lipid X(2-) + uridine 5'-monophosphate(2-) in the cytosol. UDP-sugar hydrolase, encoded by NDEOHFAL_00551.
- CTP(4-) + hydron + 1,2-dimyrsitoylphosphatidate(2-) -> CDP-1,2-ditetradecanoylglycerol + diphosphate(3-) in the cytosol. CDP-diacylglycerol synthetase (n-C14:0), encoded by NDEOHFAL_00172.
- CDP-1,2-ditetradecanoylglycerol + L-serine -> cytidine 5'-monophosphate(2-) + hydron + Phosphatidylserine (ditetradecanoyl, n-C14:0) in the cytosol. Phosphatidylserine syntase (n-C14:0), encoded by NDEOHFAL_02671.
- hydron + Phosphatidylserine (ditetradecanoyl, n-C14:0) -> CO2 + Phosphatidylethanolamine (ditetradecanoyl, n-C14:0) in the cytosol. Phosphatidylserine decarboxylase (n-C14:0), encoded by NDEOHFAL_04307.
- CTP(4-) + hydron + 1,2-dioctadecanoyl-sn-glycerol 3-phosphate -> CDP-1,2-dioctadecanoylglycerol + diphosphate(3-) in the cytosol. CDP-diacylglycerol synthetase (n-C18:0), encoded by NDEOHFAL_00172.
- CDP-1,2-dioctadecanoylglycerol + sn-glycerol 3-phosphate(2-) -> cytidine 5'-monophosphate(2-) + hydron + Phosphatidylglycerophosphate (dioctadecanoyl, n-C18:0) in the cytosol. Phosphatidylglycerol synthase (n-C18:0), encoded by NDEOHFAL_01989.
- H2O + Phosphatidylglycerophosphate (dioctadecanoyl, n-C18:0) -> Phosphatidylglycerol (dioctadecanoyl, n-C18:0) + phosphate in the cytosol. Phosphatidylglycerol phosphate phosphatase (n-C18:0), encoded by NDEOHFAL_00448 or NDEOHFAL_01391.
- 2-Acyl-sn-glycero-3-phosphoglycerol (n-C18:0) + Phosphatidylglycerol (dioctadecanoyl, n-C18:0) -> Acyl phosphatidylglycerol (n-C18:0) + sn-glycero-3-phosphoglycerol(1-) in the cytosol. Lysophospholipase L2 (acyltransferase, 2-acyl-glycerophosphoglycerol, n-C18:0), encoded by NDEOHFAL_03959.
- 2-octadecanoyl-sn-glycero-3-phosphoethanolamine + Phosphatidylglycerol (dioctadecanoyl, n-C18:0) -> Acyl phosphatidylglycerol (n-C18:0) + glycerophosphatidylethanolamine in the cytosol. Lysophospholipase L2 (acyltransferase, 2-acyl-glycerophosphoethanolamine, n-C18:0), encoded by NDEOHFAL_03959.
- CTP(4-) + hydron + 1,2-ditetradec-7-enoyl-sn-glycerol 3-phosphate -> CDP-1,2-ditetradec-7-enoylglycerol + diphosphate(3-) in the cytosol. CDP-diacylglycerol synthetase (n-C14:1), encoded by NDEOHFAL_00172.
- CDP-1,2-ditetradec-7-enoylglycerol + H2O -> cytidine 5'-monophosphate(2-) + 2 hydron + 1,2-ditetradec-7-enoyl-sn-glycerol 3-phosphate in the cytosol. CDP-Diacylglycerol pyrophostatase (n-C14:1), encoded by NDEOHFAL_04053.
- H2O + 1,2-ditetradec-7-enoyl-sn-glycerol 3-phosphate -> 1,2-di-(7Z-tetradecenoyl)-sn-glycerol + phosphate in the cytosol. Phosphatidate phosphatase (n-C14:1), encoded by NDEOHFAL_01391.
- 1,2-di-(7Z-tetradecenoyl)-sn-glycerol + ATP(4-) -> ADP(3-) + hydron + 1,2-ditetradec-7-enoyl-sn-glycerol 3-phosphate in the cytosol. Diacylglycerol kinase (n-C14:1), encoded by NDEOHFAL_04182.
- hydron + NADH(2-) + Trans-octadec-2-enoyl-[acyl-carrier protein] -> NAD(1-) + Octadecanoyl-ACP (n-C18:0ACP) in the cytosol. Enoyl-[acyl-carrier-protein] reductase (NADH) (n-C18:0), encoded by NDEOHFAL_01402.
- hydron + Octadecanoyl-ACP (n-C18:0ACP) + phosphate -> Acyl carrier protein + Octadecanoyl-phosphate (n-C18:0) in the cytosol. Acyl-(acyl carrier protein):phosphate acyltransferase (C18:0), encoded by NDEOHFAL_01112 and NDEOHFAL_01108.